A KEGG organism pathway
Organism: Vibrio cholerae O1 2010EL-1786 (Prokaryotes > Bacteria > other Gammaproteobacteria > Vibrio)
Derived from the reference map by orthology, which does not show that the pathway is active here.
Only part of this genome's gene assignments is listed here.

[Reactions]
* Malonyl-CoA + Acyl-carrier protein => Malonyl-[acyl-carrier protein]. Malonyl-CoA + Acyl-carrier protein <=> CoA + Malonyl-[acyl-carrier protein] (R01626, EC 2.3.1.39). Catalysed by [acyl-carrier-protein] S-malonyltransferase: fabD (Vch1786_I1514).
* Apo-[acyl-carrier protein] => Acyl-carrier protein. CoA + Apo-[acyl-carrier protein] <=> Adenosine 3',5'-bisphosphate + Acyl-carrier protein (R01625, EC 2.7.8.7). Catalysed by holo-[acyl-carrier protein] synthase: acpS (Vch1786_I1949); enterobactin synthetase component D / holo-[acyl-carrier protein] synthase: vibD (Vch1786_I0286).

Name of this pathway: Mycolic acid biosynthesis - Vibrio cholerae O1 2010EL-1786
KEGG pathway vce00074
Class: Metabolism > Lipid metabolism
